A KEGG organism pathway
Organism: Pterocles gutturalis (yellow-throated sandgrouse) (Eukaryotes > Animals > Birds > other Neoaves) (part 7 of 11)
Derived from the reference map by orthology, which does not show that the pathway is active here.

Further reactions:
- 2-Methylpropanoyl-CoA <=> 2-Methylprop-2-enoyl-CoA. 2-Methylpropanoyl-CoA + Acceptor <=> 2-Methylprop-2-enoyl-CoA + Reduced acceptor (R02661, EC 1.3.8.1, 1.3.8.5, 1.3.8.7, 1.3.99.-). Catalysed by butyryl-CoA dehydrogenase: ACADS; acyl-CoA dehydrogenase: 104459063; short-chain 2-methylacyl-CoA dehydrogenase: ACADSB; isobutyryl-CoA dehydrogenase: ACAD8 (104458569).
- 2-Methylprop-2-enoyl-CoA <=> (S)-3-Hydroxyisobutyryl-CoA. 2-Methylprop-2-enoyl-CoA + H2O <=> (S)-3-Hydroxyisobutyryl-CoA (R04224, EC 4.2.1.17). Catalysed by enoyl-CoA hydratase / 3-hydroxyacyl-CoA dehydrogenase / 3,2-trans-enoyl-CoA isomerase: EHHADH; enoyl-CoA hydratase / long-chain 3-hydroxyacyl-CoA dehydrogenase: HADHA.
- (S)-3-Hydroxyisobutyryl-CoA <=> (S)-3-Hydroxyisobutyrate. (S)-3-Hydroxyisobutyryl-CoA + H2O <=> CoA + (S)-3-Hydroxyisobutyrate (R05064, EC 3.1.2.4). Catalysed by 3-hydroxyisobutyryl-CoA hydrolase: HIBCH.
- (S)-3-Hydroxyisobutyrate <=> (S)-Methylmalonate semialdehyde. (S)-3-Hydroxyisobutyrate + NAD+ <=> (S)-Methylmalonate semialdehyde + NADH + H+ (R05066, EC 1.1.1.31). Catalysed by 3-hydroxyisobutyrate dehydrogenase: HIBADH (104463608).
- (S)-Methylmalonate semialdehyde <=> Propanoyl-CoA. (S)-Methylmalonate semialdehyde + CoA + NAD+ <=> Propanoyl-CoA + CO2 + NADH + H+ (R00935, EC 1.2.1.27). Catalysed by malonate-semialdehyde dehydrogenase (acetylating) / methylmalonate-semialdehyde dehydrogenase: ALDH6A1.
- (S)-Methylmalonate semialdehyde <=> Methylmalonate. (S)-Methylmalonate semialdehyde + NAD+ + H2O <=> Methylmalonate + NADH + H+ (R03869, EC 1.2.1.3). Catalysed by aldehyde dehydrogenase (NAD+): 104458026, ALDH2; aldehyde dehydrogenase family 9 member A1: ALDH9A1; aldehyde dehydrogenase family 7 member A1: ALDH7A1.
- (S)-Methylmalonate semialdehyde <=> Methylmalonate. Methylmalonate + Hydrogen peroxide <=> (S)-Methylmalonate semialdehyde + Oxygen + H2O (R03871, EC 1.2.3.1). Catalysed by aldehyde oxidase: 104458228, AOX1.
- (S)-Methylmalonate semialdehyde <=> L-3-Aminoisobutanoate. L-3-Aminoisobutanoate + 2-Oxoglutarate <=> (S)-Methylmalonate semialdehyde + L-Glutamate (R04188, EC 2.6.1.22). Catalysed by 4-aminobutyrate aminotransferase / (S)-3-amino-2-methylpropionate transaminase: ABAT.
- 2-Methylpropanoyl-CoA <=> [Dihydrolipoyllysine-residue (2-methylpropanoyl)transferase] S-(2-methylpropanoyl)dihydrolipoyllysine. 2-Methylpropanoyl-CoA + Enzyme N6-(dihydrolipoyl)lysine <=> CoA + [Dihydrolipoyllysine-residue (2-methylpropanoyl)transferase] S-(2-methylpropanoyl)dihydrolipoyllysine (R02662, EC 2.3.1.168). Catalysed by 2-oxoisovalerate dehydrogenase E2 component (dihydrolipoyl transacylase): DBT.
- (9Z,12Z,15Z)-Octadecatrienoic acid <=> Phosphatidylcholine. Phosphatidylcholine + H2O <=> 1-Acyl-sn-glycero-3-phosphocholine + (9Z,12Z,15Z)-Octadecatrienoic acid (R07859, EC 3.1.1.4). Catalysed by secretory phospholipase A2: PLA2G12A (104457761), PLA2G10 (104459154), 104463519, 104464883, 104464884, 104465503, PLA2G12B (104470094), PLA2G1B (104471855); cytosolic phospholipase A2: 104458563, 104462096, PLA2G4B (104466773), PLA2G4F (104471784), 104471785, 104471787, 104471789, 104471790, 104471791; calcium-independent phospholipase A2: PLA2G6 (104461622).
- Phosphatidylcholine <=> Phosphatidate. Phosphatidylcholine + H2O <=> Phosphatidate + Choline (R01310, EC 3.1.4.4). Catalysed by phospholipase D1/2: PLD1 (104464150); phospholipase D3/4: PLD4 (104458243), PLD3 (104463299).
- Phosphatidylcholine <=> Phosphatidylserine. Phosphatidylcholine + L-Serine <=> Phosphatidylserine + Choline (R07377). Catalysed by phosphatidylserine synthase 1: PTDSS1 (104467117).
- Phenylpyruvate <=> 2-Hydroxyphenylacetate. Phenylpyruvate + Oxygen <=> 2-Hydroxyphenylacetate + CO2 (R01372, EC 1.13.11.27). Catalysed by 4-hydroxyphenylpyruvate dioxygenase: HPD.
- Phenylpyruvate <=> 2-Hydroxy-3-phenylpropenoate (R01378, EC 5.3.2.1). Catalysed by phenylpyruvate tautomerase: 104460580, 104470676.
- L-Phenylalanine <=> Phenylpyruvate. L-Phenylalanine + H2O + Oxygen <=> Phenylpyruvate + Ammonia + Hydrogen peroxide (R00689, EC 1.4.3.2). Catalysed by L-amino-acid oxidase: IL4I1, 104464838.
- Phenylacetic acid <=> Phenylacetaldehyde. Phenylacetaldehyde + NAD+ + H2O <=> Phenylacetic acid + NADH + H+ (R02536, EC 1.2.1.5). Catalysed by aldehyde dehydrogenase (NAD(P)+): 104468730.
- Phenylacetic acid <=> Phenylacetaldehyde. Phenylacetaldehyde + NADP+ + H2O <=> Phenylacetic acid + NADPH + H+ (R02537, EC 1.2.1.5). Catalysed by aldehyde dehydrogenase (NAD(P)+): 104468730.
- 3-Fumarylpyruvate <=> Fumarate + Pyruvate. 3-Fumarylpyruvate + H2O <=> Fumarate + Pyruvate (R01085, EC 3.7.1.5). Catalysed by acylpyruvate hydrolase: FAHD1 (104465894).
- Gentisate aldehyde <=> 2,5-Dihydroxybenzoate. 2,5-Dihydroxybenzoate + Hydrogen peroxide <=> Gentisate aldehyde + Oxygen + H2O (R02657, EC 1.2.3.1). Catalysed by aldehyde oxidase: 104458228, AOX1.
- L-Phenylalanine <=> Phenethylamine. L-Phenylalanine <=> Phenethylamine + CO2 (R00699, EC 4.1.1.28). Catalysed by aromatic-L-amino-acid/L-tryptophan decarboxylase: DDC.
- L-Phenylalanine <=> L-Tyrosine. Tetrahydrobiopterin + L-Phenylalanine + Oxygen <=> Dihydrobiopterin + L-Tyrosine + H2O (R01795, EC 1.14.16.1). Catalysed by phenylalanine-4-hydroxylase: PAH (104458716).
- L-Tyrosine + 3,4-Dihydroxy-L-phenylalanine <=> Dopaquinone. 3,4-Dihydroxy-L-phenylalanine + L-Tyrosine + Oxygen <=> Dopaquinone + 3,4-Dihydroxy-L-phenylalanine + H2O (R02078, EC 1.14.18.1). Catalysed by tyrosinase: TYR.
- 3-(4-Hydroxyphenyl)pyruvate <=> 2-Hydroxy-3-(4-hydroxyphenyl)propenoate (R03342, EC 5.3.2.1). Catalysed by phenylpyruvate tautomerase: 104460580, 104470676.
- 4-Hydroxyphenylacetaldehyde <=> 4-Hydroxyphenylacetate. 4-Hydroxyphenylacetaldehyde + NAD+ + H2O <=> 4-Hydroxyphenylacetate + NADH + H+ (R02695, EC 1.2.1.5). Catalysed by aldehyde dehydrogenase (NAD(P)+): 104468730.
- 4-Hydroxyphenylacetaldehyde <=> 4-Hydroxyphenylacetate. 4-Hydroxyphenylacetaldehyde + NADP+ + H2O <=> 4-Hydroxyphenylacetate + NADPH + H+ (R02697, EC 1.2.1.5). Catalysed by aldehyde dehydrogenase (NAD(P)+): 104468730.
- 4-Coumaryl alcohol <=> p-Hydroxyphenyl lignin (R04007, EC 1.11.1.7). Catalysed by peroxiredoxin 6: PRDX6 (104461951).
- Coniferyl alcohol <=> Guaiacyl lignin (R02596, EC 1.11.1.7). Catalysed by peroxiredoxin 6: PRDX6.
- Sinapyl alcohol <=> Syringyl lignin (R03919, EC 1.11.1.7). Catalysed by peroxiredoxin 6: PRDX6.
- cis-Aconitate <=> Itaconate. cis-Aconitate <=> Itaconate + CO2 (R02243, EC 4.1.1.6). Catalysed by aconitate decarboxylase: 104464282, ACOD1 (104466032).
- Citrate <=> beta-Citryl-L-glutamate. ATP + Citrate + L-Glutamate <=> ADP + Orthophosphate + beta-Citryl-L-glutamate (R10677, EC 6.3.1.17). Catalysed by beta-citrylglutamate/N-acetylaspartylglutamate synthase: RIMKLB (104458927).
- 3-Phospho-D-glyceroyl phosphate <=> 2,3-Bisphospho-D-glycerate (R01662, EC 5.4.2.4). Catalysed by bisphosphoglycerate/phosphoglycerate mutase: BPGM.
- 2,3-Bisphospho-D-glycerate <=> 3-Phospho-D-glycerate. 2,3-Bisphospho-D-glycerate + Protein histidine <=> 3-Phospho-D-glycerate + Protein N(tau)-phospho-L-histidine (R01516, EC 5.4.2.11). Catalysed by bisphosphoglycerate/phosphoglycerate mutase: BPGM.
- 2,3-Bisphospho-D-glycerate <=> 2-Phospho-D-glycerate. 2,3-Bisphospho-D-glycerate + H2O <=> 2-Phospho-D-glycerate + Orthophosphate (R09532, EC 3.1.3.80). Catalysed by multiple inositol-polyphosphate phosphatase / 2,3-bisphosphoglycerate 3-phosphatase: MINPP1 (104457958).
- D-Ribulose 5-phosphate <=> D-Ribulose. ATP + D-Ribulose <=> ADP + D-Ribulose 5-phosphate (R01526, EC 2.7.1.47). Catalysed by D-ribulokinase: FGGY (104472065).
- GTP <=> GMP. GTP + H2O <=> GMP + Diphosphate (R00426, EC 3.6.1.9). Catalysed by ectonucleotide pyrophosphatase/phosphodiesterase family member 1/3: ENPP3, ENPP1.
- GMP <=> GDP. GDP + H2O <=> GMP + Orthophosphate (R00328, EC 3.6.1.5, 3.6.1.6). Catalysed by apyrase: ENTPD8, ENTPD3, ENTPD1, 104470711, 104470712; ectonucleoside triphosphate diphosphohydrolase 5/6: ENTPD5 (104457549), ENTPD6 (104468869); soluble calcium-activated nucleotidase 1: CANT1 (104466985); ectonucleoside triphosphate diphosphohydrolase 4: ENTPD4 (104459881).
- GDP <=> GTP. GTP + H2O <=> GDP + Orthophosphate (R00335, EC 3.6.1.5). Catalysed by apyrase: ENTPD8, ENTPD3, ENTPD1, 104470711, 104470712.
- GDP <=> GTP. GTP + Pyruvate <=> GDP + Phosphoenolpyruvate (R00430, EC 2.7.1.40). Catalysed by pyruvate kinase: PKM.
- GTP <=> 3',5'-Cyclic GMP. GTP <=> 3',5'-Cyclic GMP + Diphosphate (R00434, EC 4.6.1.1, 4.6.1.2). Catalysed by adenylate cyclase 1: ADCY1 (104469426); adenylate cyclase 2: ADCY2 (104469219); adenylate cyclase 5: ADCY5 (104461391); adenylate cyclase 7: ADCY7 (104464269); adenylate cyclase 9: ADCY9 (104462066); guanylate cyclase soluble subunit alpha: GUCY1A1 (104462541); guanylate cyclase soluble subunit beta: 104466101, GUCY1B1 (104468227); heat-stable enterotoxin receptor: GUCY2C (104457980); guanylate cyclase 2F: GUCY2F (104461772); atrial natriuretic peptide receptor 2: 104471925.
- 3',5'-Cyclic GMP <=> GMP. 3',5'-Cyclic GMP + H2O <=> GMP (R01234, EC 3.1.4.17, 3.1.4.35). Catalysed by cGMP-inhibited 3',5'-cyclic phosphodiesterase B: PDE3B (104466109); dual 3',5'-cyclic-AMP and -GMP phosphodiesterase 11: PDE11A (104462462); calcium/calmodulin-dependent 3',5'-cyclic nucleotide phosphodiesterase: 104468189; rod cGMP-specific 3',5'-cyclic phosphodiesterase subunit beta: PDE6B (104470370); retinal rod rhodopsin-sensitive cGMP 3',5'-cyclic phosphodiesterase subunit delta: PDE6D (104459964); retinal cone rhodopsin-sensitive cGMP 3',5'-cyclic phosphodiesterase subunit gamma: PDE6H (104460793); high affinity cGMP-specific 3',5'-cyclic phosphodiesterase 9: PDE9A (104467748); cGMP-specific 3',5'-cyclic phosphodiesterase: PDE5A (104468012); cAMP and cAMP-inhibited cGMP 3',5'-cyclic phosphodiesterase 10: PDE10A (104464625); cGMP-inhibited 3',5'-cyclic phosphodiesterase A: PDE3A (104465410).
- Guanine <=> GMP. GMP + Diphosphate <=> Guanine + 5-Phospho-alpha-D-ribose 1-diphosphate (R01229, EC 2.4.2.8). Catalysed by hypoxanthine phosphoribosyltransferase: 104460652, 104467769.
- Xanthine <=> Xanthosine 5'-phosphate. Xanthosine 5'-phosphate + Diphosphate <=> Xanthine + 5-Phospho-alpha-D-ribose 1-diphosphate (R02142, EC 2.4.2.8). Catalysed by hypoxanthine phosphoribosyltransferase: 104460652, 104467769.
- Xanthosine 5'-phosphate <=> Xanthosine. Xanthosine 5'-phosphate + H2O <=> Xanthosine + Orthophosphate (R02719, EC 3.1.3.5). Catalysed by 5'-nucleotidase: NT5C, 104461021, 104461894, NT5C2, NT5M, NT5C1A; 5'-nucleotidase: NT5E.
- Xanthosine <=> Xanthine. Xanthosine + Orthophosphate <=> Xanthine + alpha-D-Ribose 1-phosphate (R02297, EC 2.4.2.1). Catalysed by purine-nucleoside phosphorylase: PNP.
- 1,7-Dimethylxanthine <=> 5-Acetylamino-6-formylamino-3-methyluracil (R07940, EC 2.3.1.5). Catalysed by arylamine N-acetyltransferase: 104457474, 104457553, 104458470.
- 1,7-Dimethylxanthine <=> 1,7-Dimethyluric acid. 1,7-Dimethylxanthine + Oxygen + H2O <=> 1,7-Dimethyluric acid + Hydrogen peroxide (R07977, EC 1.17.3.2). Catalysed by xanthine dehydrogenase/oxidase: XDH.
- Deoxyguanosine <=> dGMP. ATP + Deoxyguanosine <=> ADP + dGMP (R01967, EC 2.7.1.113). Catalysed by deoxycitidine/deoxyadenosine/deoxyguanosine kinase: DCK (104459189), 104459414; deoxyguanosine kinase: DGUOK (104469319).
- Deoxyguanosine <=> dGMP. dGMP + H2O <=> Deoxyguanosine + Orthophosphate (R01968, EC 3.1.3.5, 3.1.3.89). Catalysed by 5'-nucleotidase: NT5C, 104461021, 104461894, NT5C2, NT5M, NT5C1A; 5'-deoxynucleotidase: HDDC2 (104458736); 5'-nucleotidase: NT5E.
- Deoxyguanosine <=> Guanine. Deoxyguanosine + Orthophosphate <=> Guanine + 2-Deoxy-D-ribose 1-phosphate (R01969, EC 2.4.2.1). Catalysed by purine-nucleoside phosphorylase: PNP.
- Dihydrofolate <=> Folate. Dihydrofolate + NAD+ <=> Folate + NADH + H+ (R02235, EC 1.5.1.3). Catalysed by dihydrofolate reductase: DHFR.
- Folate <=> Tetrahydrofolate. Tetrahydrofolate + 2 NAD+ <=> Folate + 2 NADH + 2 H+ (R00937, EC 1.5.1.3). Catalysed by dihydrofolate reductase: DHFR.
- Tetrahydrofolate <=> 10-Formyltetrahydrofolate. 10-Formyltetrahydrofolate + NADP+ + H2O <=> Tetrahydrofolate + CO2 + NADPH + H+ (R00941, EC 1.5.1.6). Catalysed by formyltetrahydrofolate dehydrogenase: 104458255.
- 5,10-Methylenetetrahydrofolate <=> 5-Methyltetrahydrofolate. 5-Methyltetrahydrofolate + NADP+ <=> 5,10-Methylenetetrahydrofolate + NADPH + H+ (R01224, EC 1.5.1.53). Catalysed by methylenetetrahydrofolate reductase (NADPH): MTHFR (104465847).
- Folinic acid <=> 5,10-Methenyltetrahydrofolate. ATP + Folinic acid + H+ <=> ADP + Orthophosphate + 5,10-Methenyltetrahydrofolate (R02301, EC 6.3.3.2). Catalysed by 5-formyltetrahydrofolate cyclo-ligase: MTHFS (104464171).
- Tetrahydrofolate <=> 10-Formyltetrahydrofolate. L-Methionyl-tRNA + 10-Formyltetrahydrofolate <=> Tetrahydrofolate + N-Formylmethionyl-tRNA (R03940, EC 2.1.2.9). Catalysed by methionyl-tRNA formyltransferase: MTFMT (104465307).
- Tetrahydrofolate <=> 5,10-Methenyltetrahydrofolate. 5'-Phosphoribosylglycinamide + 5,10-Methenyltetrahydrofolate + H2O <=> 5'-Phosphoribosyl-N-formylglycinamide + Tetrahydrofolate (R04326, EC 2.1.2.2). Catalysed by phosphoribosylamine--glycine ligase / phosphoribosylglycinamide formyltransferase / phosphoribosylformylglycinamidine cyclo-ligase: GART, 104468477.
- Folate <=> Tetrahydrofolate. Tetrahydrofolate + 2 NADP+ <=> Folate + 2 NADPH + 2 H+ (R00940, EC 1.5.1.3). Catalysed by dihydrofolate reductase: DHFR.
- Dihydrofolate <=> Folate. Dihydrofolate + NADP+ <=> Folate + NADPH + H+ (R02236, EC 1.5.1.3). Catalysed by dihydrofolate reductase: DHFR.
- L-Methionine <=> 4-Methylthio-2-oxobutanoic acid. L-Methionine + H2O + Oxygen <=> 4-Methylthio-2-oxobutanoic acid + Ammonia + Hydrogen peroxide (R00648, EC 1.4.3.2). Catalysed by L-amino-acid oxidase: IL4I1, 104464838.
- Methanethiol <=> Hydrogen sulfide. Methanethiol + Oxygen + H2O <=> Hydrogen sulfide + Formaldehyde + Hydrogen peroxide (R01851, EC 1.8.3.4). Catalysed by methanethiol oxidase: 104458042, SELENBP1 (104458522).
- Thiosulfate <=> Sulfite. Thiosulfate + Cyanide ion <=> Sulfite + Thiocyanate (R01931, EC 2.8.1.1). Catalysed by thiosulfate/3-mercaptopyruvate sulfurtransferase: 104463190, MPST.
- ADP <=> AMP. ADP + H2O <=> AMP + Orthophosphate (R00122, EC 3.6.1.5). Catalysed by apyrase: ENTPD8, ENTPD3, ENTPD1, 104470711, 104470712.
- Adenosine <=> Adenine. Adenosine + Orthophosphate <=> Adenine + alpha-D-Ribose 1-phosphate (R01561, EC 2.4.2.1). Catalysed by purine-nucleoside phosphorylase: PNP; purine-nucleoside/S-methyl-5'-thioadenosine phosphorylase / adenosine deaminase: LACC1.
- AMP <=> Adenine. AMP + Diphosphate <=> Adenine + 5-Phospho-alpha-D-ribose 1-diphosphate (R00190, EC 2.4.2.7). Catalysed by adenine phosphoribosyltransferase: APRT (104457754).
- P1,P4-Bis(5'-adenosyl)tetraphosphate <=> ATP. P1,P4-Bis(5'-adenosyl)tetraphosphate + H2O <=> ATP + AMP (R00184, EC 3.6.1.17). Catalysed by bis(5'-nucleosidyl)-tetraphosphatase: NUDT2 (104457804).
- ATP <=> AMP. ATP + H2O <=> AMP + Diphosphate (R00087, EC 3.6.1.9). Catalysed by ectonucleotide pyrophosphatase/phosphodiesterase family member 1/3: ENPP3, ENPP1.
- ATP <=> 3',5'-Cyclic AMP. ATP <=> 3',5'-Cyclic AMP + Diphosphate (R00089, EC 4.6.1.1). Catalysed by adenylate cyclase 1: ADCY1; adenylate cyclase 2: ADCY2; adenylate cyclase 5: ADCY5; adenylate cyclase 7: ADCY7; adenylate cyclase 9: ADCY9.
- 3',5'-Cyclic AMP <=> AMP. 3',5'-Cyclic AMP + H2O <=> AMP (R00191, EC 3.1.4.17, 3.1.4.53). Catalysed by cAMP-specific phosphodiesterase 4: PDE4B (104466905); cGMP-inhibited 3',5'-cyclic phosphodiesterase B: PDE3B; dual 3',5'-cyclic-AMP and -GMP phosphodiesterase 11: PDE11A; calcium/calmodulin-dependent 3',5'-cyclic nucleotide phosphodiesterase: 104468189; high affinity cAMP-specific 3',5'-cyclic phosphodiesterase 7: PDE7B (104470048), PDE7A (104470195); high affinity cAMP-specific and IBMX-insensitive 3',5'-cyclic phosphodiesterase 8: 104463668; cAMP and cAMP-inhibited cGMP 3',5'-cyclic phosphodiesterase 10: PDE10A; cGMP-inhibited 3',5'-cyclic phosphodiesterase A: PDE3A.
- dATP <=> dADP. dATP + Pyruvate <=> dADP + Phosphoenolpyruvate (R01138, EC 2.7.1.40). Catalysed by pyruvate kinase: PKM.
- dADP <=> dAMP. ATP + dAMP <=> ADP + dADP (R01547, EC 2.7.4.3). Catalysed by adenylate kinase: 104459831, 104461408, AK5, AK8, AK2, AK7; adenylate kinase: AK6; adenylate/nucleoside-diphosphate kinase: 104460577.
- dAMP <=> Deoxyadenosine. dAMP + H2O <=> Deoxyadenosine + Orthophosphate (R02088, EC 3.1.3.5, 3.1.3.89). Catalysed by 5'-nucleotidase: NT5C, 104461021, 104461894, NT5C2, NT5M, NT5C1A; 5'-deoxynucleotidase: HDDC2; 5'-nucleotidase: NT5E.
- Deoxyadenosine <=> Deoxyinosine. Deoxyadenosine + H2O <=> Deoxyinosine + Ammonia (R02556, EC 3.5.4.4). Catalysed by adenosine deaminase: ADA; adenosine deaminase CECR1: ADA2.
- Deoxyadenosine <=> Adenine. Deoxyadenosine + Orthophosphate <=> Adenine + 2-Deoxy-D-ribose 1-phosphate (R02557, EC 2.4.2.1). Catalysed by purine-nucleoside phosphorylase: PNP.
- dAMP <=> Deoxyadenosine. ATP + Deoxyadenosine <=> ADP + dAMP (R02089, EC 2.7.1.76). Catalysed by deoxycitidine/deoxyadenosine/deoxyguanosine kinase: DCK, 104459414.
- Hydrogen sulfide <=> S-Sulfanylglutathione. Hydrogen sulfide + Glutathione + Quinone <=> S-Sulfanylglutathione + Hydroquinone (R11929, EC 1.8.5.8). Catalysed by eukaryotic sulfide quinone oxidoreductase: SQOR (104457735).
- Cob(I)yrinate a,c diamide <=> Adenosyl cobyrinate a,c diamide. Cob(I)yrinate a,c diamide + ATP <=> Adenosyl cobyrinate a,c diamide + Triphosphate (R05220, EC 2.5.1.17). Catalysed by cob(I)alamin adenosyltransferase: MMAB.
- 1-(5'-Phosphoribosyl)-5-amino-4-imidazolecarboxamide <=> 5-Amino-4-imidazolecarboxyamide. 1-(5'-Phosphoribosyl)-5-amino-4-imidazolecarboxamide + Diphosphate <=> 5-Amino-4-imidazolecarboxyamide + 5-Phospho-alpha-D-ribose 1-diphosphate (R04378, EC 2.4.2.7). Catalysed by adenine phosphoribosyltransferase: APRT.
- Hypoxanthine <=> Deoxyinosine. Deoxyinosine + Orthophosphate <=> Hypoxanthine + 2-Deoxy-D-ribose 1-phosphate (R02748, EC 2.4.2.1). Catalysed by purine-nucleoside phosphorylase: PNP.
- IMP <=> Hypoxanthine. IMP + Diphosphate <=> Hypoxanthine + 5-Phospho-alpha-D-ribose 1-diphosphate (R01132, EC 2.4.2.8). Catalysed by hypoxanthine phosphoribosyltransferase: 104460652, 104467769.
- Dimethylallyl diphosphate <=> tRNA containing 6-isopentenyladenosine. Dimethylallyl diphosphate + tRNA adenine <=> Diphosphate + tRNA containing 6-isopentenyladenosine (R01122, EC 2.5.1.75). Catalysed by tRNA dimethylallyltransferase: TRIT1 (104464889).
- 3-Methyl-2-oxobutanoic acid <=> [Dihydrolipoyllysine-residue (2-methylpropanoyl)transferase] S-(2-methylpropanoyl)dihydrolipoyllysine. 3-Methyl-2-oxobutanoic acid + Enzyme N6-(lipoyl)lysine <=> [Dihydrolipoyllysine-residue (2-methylpropanoyl)transferase] S-(2-methylpropanoyl)dihydrolipoyllysine + CO2 (R01701, EC 1.2.4.4). Catalysed by 2-oxoisovalerate dehydrogenase E1 component subunit beta: BCKDHB.
- 2-Oxobutanoate <=> 2-(alpha-Hydroxypropyl)thiamine diphosphate. 2-Oxobutanoate + Thiamin diphosphate <=> 2-(alpha-Hydroxypropyl)thiamine diphosphate + CO2 (R10996, EC 1.2.4.4). Catalysed by 2-oxoisovalerate dehydrogenase E1 component subunit beta: BCKDHB.
- 2-(alpha-Hydroxypropyl)thiamine diphosphate <=> Enzyme N6-(S-propyldihydrolipoyl)lysine. 2-(alpha-Hydroxypropyl)thiamine diphosphate + Enzyme N6-(lipoyl)lysine <=> Enzyme N6-(S-propyldihydrolipoyl)lysine + Thiamin diphosphate (R10997, EC 1.2.4.4). Catalysed by 2-oxoisovalerate dehydrogenase E1 component subunit beta: BCKDHB.
- (S)-3-Methyl-2-oxopentanoic acid <=> [Dihydrolipoyllysine-residue (2-methylpropanoyl)transferase] S-(2-methylbutanoyl)dihydrolipoyllysine. (S)-3-Methyl-2-oxopentanoic acid + Enzyme N6-(lipoyl)lysine <=> [Dihydrolipoyllysine-residue (2-methylpropanoyl)transferase] S-(2-methylbutanoyl)dihydrolipoyllysine + CO2 (R04225, EC 1.2.4.4). Catalysed by 2-oxoisovalerate dehydrogenase E1 component subunit beta: BCKDHB.
- (S)-2-Methylbutanoyl-CoA <=> [Dihydrolipoyllysine-residue (2-methylpropanoyl)transferase] S-(2-methylbutanoyl)dihydrolipoyllysine. (S)-2-Methylbutanoyl-CoA + Enzyme N6-(dihydrolipoyl)lysine <=> CoA + [Dihydrolipoyllysine-residue (2-methylpropanoyl)transferase] S-(2-methylbutanoyl)dihydrolipoyllysine (R03174, EC 2.3.1.168). Catalysed by 2-oxoisovalerate dehydrogenase E2 component (dihydrolipoyl transacylase): DBT.
- D-Fructose <=> D-Fructose 6-phosphate. ATP + D-Fructose <=> ADP + D-Fructose 6-phosphate (R00760, EC 2.7.1.1). Catalysed by hexokinase: 104467197, HKDC1, 104470468.
- D-Fructose 1-phosphate <=> Glycerone phosphate. D-Fructose 1-phosphate <=> Glycerone phosphate + D-Glyceraldehyde (R02568, EC 4.1.2.13). Catalysed by fructose-bisphosphate aldolase, class I: 104463413.
- alpha-D-Glucose <=> beta-D-Glucose (R01602, EC 5.1.3.3). Catalysed by aldose 1-epimerase: GALM.
- beta-D-Glucose <=> beta-D-Glucose 6-phosphate. ATP + beta-D-Glucose <=> ADP + beta-D-Glucose 6-phosphate (R01600, EC 2.7.1.1). Catalysed by hexokinase: 104467197, HKDC1, 104470468.
- beta-D-Glucose <=> beta-D-Glucose 6-phosphate. beta-D-Glucose + ADP <=> beta-D-Glucose 6-phosphate + AMP (R09086, EC 2.7.1.147). Catalysed by ADP-dependent glucokinase: ADPGK.
- alpha-D-Glucose 6-phosphate <=> alpha-D-Glucose. alpha-D-Glucose 6-phosphate + H2O <=> alpha-D-Glucose + Orthophosphate (R01788, EC 3.1.3.9). Catalysed by glucose-6-phosphatase: G6PC2 (104457739).
- (Man)1 (Ser/Thr)1 <=> (GlcNAc)1 (Man)1 (Ser/Thr)1. UDP-N-acetyl-D-glucosamine + G13027 <=> UDP + G13026 (R07619, EC 2.4.1.-). Catalysed by beta-1,2-N-acetylglucosaminyltransferase: POMGNT1 (104463006).
- CTP <=> CMP. CTP + H2O <=> CMP + Diphosphate (R00515, EC 3.6.1.9, 3.6.1.-). Catalysed by ectonucleotide pyrophosphatase/phosphodiesterase family member 1/3: ENPP3, ENPP1; putative bifunctional nucleoside triphosphate pyrophosphatase / methyltransferase: 104470243.
- CMP <=> Cytidine. CMP + H2O <=> Cytidine + Orthophosphate (R00511, EC 3.1.3.5, 3.1.3.91). Catalysed by 5'-nucleotidase: NT5C, 104461021, 104461894, NT5C2, NT5M, NT5C1A; 5'-nucleotidase: NT5E; 7-methylguanosine nucleotidase: NT5C3A (104460988), 104471919.
- Cytidine <=> Uridine. Cytidine + H2O <=> Uridine + Ammonia (R01878, EC 3.5.4.5). Catalysed by cytidine deaminase: CDA (104468669); cytidine deaminase: CDADC1 (104465744).
- Malonate <=> Malonyl-CoA. ATP + Malonate + CoA <=> AMP + Diphosphate + Malonyl-CoA (R12300, EC 6.2.1.76, 6.2.1.-). Catalysed by malonyl-CoA/methylmalonyl-CoA synthetase: ACSF3.
- Uracil <=> Pseudouridine 5'-phosphate. Uracil + D-Ribose 5-phosphate <=> Pseudouridine 5'-phosphate + H2O (R01055, EC 4.2.1.70). Catalysed by pseudouridylate synthase / pseudouridine kinase: 104463512.
- CMP <=> Cytidine. ATP + Cytidine <=> ADP + CMP (R00513, EC 2.7.1.48). Catalysed by uridine kinase: 104461073, UCKL1 (104469916), 104470116.
- CMP <=> Cytidine. UTP + Cytidine <=> UDP + CMP (R00516). Catalysed by uridine kinase: 104461073, UCKL1, 104470116.
- CMP <=> Cytidine. GTP + Cytidine <=> GDP + CMP (R00517, EC 2.7.1.48). Catalysed by uridine kinase: 104461073, UCKL1, 104470116.
- CMP <=> Cytidine. dATP + Cytidine <=> dADP + CMP (R01548). Catalysed by uridine kinase: 104461073, UCKL1, 104470116.
- CMP <=> Cytidine. dGTP + Cytidine <=> dGDP + CMP (R02091). Catalysed by uridine kinase: 104461073, UCKL1, 104470116.
- CMP <=> Cytidine. dCTP + Cytidine <=> dCDP + CMP (R02371). Catalysed by uridine kinase: 104461073, UCKL1, 104470116.
- CMP <=> Cytidine. dUTP + Cytidine <=> dUDP + CMP (R02372). Catalysed by uridine kinase: 104461073, UCKL1, 104470116.
- CTP <=> CDP. CTP + H2O <=> CDP + Orthophosphate (R00569, EC 3.6.1.5). Catalysed by apyrase: ENTPD8, ENTPD3, ENTPD1, 104470711, 104470712.
- CDP <=> CMP. ATP + CMP <=> ADP + CDP (R00512, EC 2.7.4.14). Catalysed by UMP-CMP kinase: CMPK1; UMP-CMP kinase 2, mitochondrial: CMPK2.
- CDP <=> CMP. CDP + H2O <=> CMP + Orthophosphate (R00514, EC 3.6.1.5). Catalysed by apyrase: ENTPD8, ENTPD3, ENTPD1, 104470711, 104470712.
- UTP <=> UDP. UTP + H2O <=> UDP + Orthophosphate (R00159, EC 3.6.1.5). Catalysed by apyrase: ENTPD8, ENTPD3, ENTPD1, 104470711, 104470712.
- dUMP <=> dCMP. dCMP + H2O <=> dUMP + Ammonia (R01663, EC 3.5.4.12). Catalysed by dCMP deaminase: DCTD (104467145).
- L-Lysine + Biotin <=> Biocytin. Biocytin + H2O <=> Biotin + L-Lysine (R01077, EC 3.5.1.12). Catalysed by biotinidase: BTD (104467522).
- D-Proline <=> 1-Pyrroline-2-carboxylate. D-Proline + Oxygen <=> 1-Pyrroline-2-carboxylate + Hydrogen peroxide (R02894, EC 1.4.3.3). Catalysed by D-amino-acid oxidase: DAO.
- L-Serine <=> D-Serine (R00589, EC 5.1.1.18). Catalysed by serine racemase: SRR (104463230).
- L-Serine <=> L-Cysteine. L-Serine + Hydrogen sulfide <=> L-Cysteine + H2O (R00891, EC 4.2.1.22). Catalysed by cystathionine beta-synthase: 104465290, 104465291.
- L-Serine <=> 5,10-Methylenetetrahydromethanopterin. L-Serine + 5,6,7,8-Tetrahydromethanopterin <=> 5,10-Methylenetetrahydromethanopterin + Glycine + H2O (R09099, EC 2.1.2.1). Catalysed by glycine hydroxymethyltransferase: SHMT1.
- Chitobiose <=> N-Acetyl-D-glucosamine. Chitobiose + H2O <=> 2 N-Acetyl-D-glucosamine (R00022, EC 3.2.1.52). Catalysed by hexosaminidase: HEXA, HEXB.
- Uroporphyrinogen I <=> Coproporphyrinogen I. Uroporphyrinogen I <=> Coproporphyrinogen I + 4 CO2 (R04972, EC 4.1.1.37). Catalysed by uroporphyrinogen decarboxylase: UROD.
- Heme <=> Biliverdin. Heme + 3 [Reduced NADPH---hemoprotein reductase] + 3 Oxygen <=> Biliverdin + CO + Fe2+ + 3 [Oxidized NADPH---hemoprotein reductase] + 3 H2O (R00311, EC 1.14.14.18). Catalysed by heme oxygenase 1: HMOX1 (104466360); heme oxygenase 2: HMOX2 (104458060).
- Heme <=> Cytochrome c. Cytochrome c <=> Apocytochrome c + Heme (R02480, EC 4.4.1.17). Catalysed by cytochrome c heme-lyase: 104459282.
- Heme <=> Heme O. Heme + H2O + trans,trans-Farnesyl diphosphate <=> Heme O + Diphosphate (R07411, EC 2.5.1.141). Catalysed by heme o synthase: 104471837.
- Heme O <=> Heme A. Heme O + H2O + 2 Acceptor <=> Heme A + 2 Reduced acceptor (R07412, EC 1.17.99.9). Catalysed by heme a synthase: COX15 (104458861).
- L-Proline <=> Hydroxyproline. L-Proline + 2-Oxoglutarate + Oxygen <=> Hydroxyproline + Succinate + CO2 (R01252, EC 1.14.11.2). Catalysed by prolyl 4-hydroxylase: P4HA3 (104462572), P4HA2 (104463939), P4HA1 (104470095).
- Hydroxyproline <=> L-1-Pyrroline-3-hydroxy-5-carboxylate. Hydroxyproline + NAD+ <=> L-1-Pyrroline-3-hydroxy-5-carboxylate + NADH + H+ (R03291, EC 1.5.1.2). Catalysed by pyrroline-5-carboxylate reductase: 104459523, PYCR3.
- Hydroxyproline <=> L-1-Pyrroline-3-hydroxy-5-carboxylate. Hydroxyproline + NADP+ <=> L-1-Pyrroline-3-hydroxy-5-carboxylate + NADPH + H+ (R03293, EC 1.5.1.2). Catalysed by pyrroline-5-carboxylate reductase: 104459523, PYCR3.
- alpha-D-Ribose 1-phosphate <=> D-Ribose 5-phosphate (R01057, EC 5.4.2.2, 5.4.2.7). Catalysed by phosphoglucomutase: PGM1; phosphoglucomutase / phosphopentomutase: PGM2.
- UMP <=> UTP. UTP + H2O <=> UMP + Diphosphate (R00662, EC 3.6.1.9, 3.6.1.-). Catalysed by ectonucleotide pyrophosphatase/phosphodiesterase family member 1/3: ENPP3, ENPP1; putative bifunctional nucleoside triphosphate pyrophosphatase / methyltransferase: 104470243.
- UMP <=> Uridine. UMP + H2O <=> Uridine + Orthophosphate (R00963, EC 3.1.3.5). Catalysed by 5'-nucleotidase: NT5C, 104461021, 104461894, NT5C2, NT5M, NT5C1A; 5'-nucleotidase: NT5E.
- UMP <=> Uridine. UTP + Uridine <=> UDP + UMP (R00967). Catalysed by uridine kinase: 104461073, UCKL1, 104470116.
- UMP <=> Uridine. GTP + Uridine <=> GDP + UMP (R00968, EC 2.7.1.48). Catalysed by uridine kinase: 104461073, UCKL1, 104470116.
- UMP <=> Uridine. ITP + Uridine <=> IDP + UMP (R00970). Catalysed by uridine kinase: 104461073, UCKL1, 104470116.
- UMP <=> Uridine. dGTP + Uridine <=> dGDP + UMP (R01880). Catalysed by uridine kinase: 104461073, UCKL1, 104470116.
- UMP <=> Uridine. dTTP + Uridine <=> dTDP + UMP (R02097). Catalysed by uridine kinase: 104461073, UCKL1, 104470116.
- UMP <=> Uridine. dCTP + Uridine <=> dCDP + UMP (R02327). Catalysed by uridine kinase: 104461073, UCKL1, 104470116.
- UMP <=> Uridine. dUTP + Uridine <=> dUDP + UMP (R02332). Catalysed by uridine kinase: 104461073, UCKL1, 104470116.
- Riboflavin <=> FMN. FMN + H2O <=> Riboflavin + Orthophosphate (R00548, EC 3.1.3.2). Catalysed by low molecular weight phosphotyrosine protein phosphatase: ACP1; lysosomal acid phosphatase: ACP2 (104465276).
- FAD <=> FMN. FAD + H2O <=> AMP + FMN (R00160, EC 3.6.1.9). Catalysed by ectonucleotide pyrophosphatase/phosphodiesterase family member 1/3: ENPP3, ENPP1.
- Thiamin diphosphate <=> Thiamin monophosphate. Thiamin diphosphate + H2O <=> Thiamin monophosphate + Orthophosphate (R00615, EC 3.6.1.15). Catalysed by nucleoside-triphosphatase: NTPCR.
- Thiamin diphosphate <=> Thiamin triphosphate. Thiamin diphosphate + ADP <=> Thiamin triphosphate + AMP (R11319, EC 2.7.4.3). Catalysed by adenylate kinase: 104459831, 104461408, AK5, AK8, AK2, AK7.
- 1-Phosphatidyl-D-myo-inositol <=> Inositol 1-phosphate. 1-Phosphatidyl-D-myo-inositol + H2O <=> Inositol 1-phosphate + 1,2-Diacyl-sn-glycerol (R03332, EC 3.1.4.11). Catalysed by phosphatidylinositol phospholipase C, gamma-1: 104465604, 104465741; phosphatidylinositol phospholipase C, delta: PLCD4, 104469026, 104470450; phosphatidylinositol phospholipase C, beta: PLCB4, PLCB2; phosphatidylinositol phospholipase C, gamma-2: PLCG2; phosphatidylinositol phospholipase C, zeta: PLCZ1; phosphatidylinositol phospholipase C, eta: PLCH1, PLCH2.
- Inositol 1-phosphate <=> myo-Inositol. Inositol 1-phosphate + H2O <=> myo-Inositol + Orthophosphate (R01185, EC 3.1.3.25). Catalysed by myo-inositol-1(or 4)-monophosphatase: IMPA2, IMPA1.
- 1-Phosphatidyl-D-myo-inositol <=> 1-Phosphatidyl-1D-myo-inositol 3-phosphate. ATP + 1-Phosphatidyl-D-myo-inositol <=> ADP + 1-Phosphatidyl-1D-myo-inositol 3-phosphate (R03362, EC 2.7.1.137, 2.7.1.154). Catalysed by phosphatidylinositol 3-kinase: PIK3C3 (104465760); phosphatidylinositol-4-phosphate 3-kinase: PIK3C2A (104461246), PIK3C2G (104468545).
- 1-Phosphatidyl-D-myo-inositol <=> 1-Phosphatidyl-1D-myo-inositol 3-phosphate. 1-Phosphatidyl-1D-myo-inositol 3-phosphate + H2O <=> 1-Phosphatidyl-D-myo-inositol + Orthophosphate (R03363, EC 3.1.3.64, 3.1.3.67). Catalysed by myotubularin: MTM1 (104458440); phosphatidylinositol-3,4,5-trisphosphate 3-phosphatase and dual-specificity protein phosphatase PTEN: PTEN (104463946).

Name of this pathway: Metabolic pathways - Pterocles gutturalis (yellow-throated sandgrouse)
KEGG pathway pguu01100
